One subsystem of AGORA2 Campylobacter jejuni subsp jejuni 1893, a genome-scale metabolic model of Campylobacter jejuni subsp jejuni 1893, version 2.01: 8 reactions and 10 genes.

1. 2,2-iminodipropanoate:NAD+ oxidoreductase (L-alanine-forming)
   Alanopine + H2O + NAD+ <-> L-alanine + H+ + NADH + Pyruvate  (cytosol)
   Genes: WP_002858469.1

2. 2,3-diaminopropanoate ammonia-lyase
   2,3-diaminopropionate + H2O <-> 2 Ammonium + Pyruvate  (cytosol)
   Genes: WP_002858758.1

3. Aspartate 1-Decarboxylase, EC 4.1.1.11, 4.1.1.15
   L-aspartate + H+ -> beta-alanine + CO2  (cytosol)
   Genes: 889234.3.1520.peg

4. beta-Alanyl-CoA cmmonia-lyase
   beta-Alanyl-CoA <-> H+ + Ammonium + acryloyl-CoA(4-)  (cytosol)
   Genes: WP_002858438.1 or CJE79_RS00360

5. Beta-Aminopropion Aldehyde:NAD+ Oxidoreductase
   beta-Aminopropion aldehyde + H2O + NAD+ -> beta-alanine + 2 H+ + NADH  (cytosol)
   Genes: WP_002871645.1 or CJE79_RS08155

6. Spermidine: (Acceptor) Oxidoreductase
   H2O + O2 + Spermidine -> trimethylenediaminium + 4-Aminobutanal + Hydrogen peroxide  (cytosol)
   Genes: WP_031943698.1

7. Aminobutyraldehyde Dehydrogenase, EC 1.2.1.-, 1.2.1.19, 1.2.1.3
   4-Aminobutanal + H2O + NAD+ -> 4-Aminobutanoate + 2 H+ + NADH  (cytosol)
   Genes: WP_002871645.1 or (CJE79_RS04995 or WP_002868665.1) or CJE79_RS08155

8. 4-Aminobutyraldehyde:nad[c]+ oxidoreductase, EC 1.2.1.3
   4-Aminobutanal + H2O + NADP+ <-> 4-Aminobutanoate + 2 H+ + NADPH  (cytosol)
   Genes: WP_002871645.1

Subsystem: Beta-alanine metabolism